Model Exported from COBRA Toolbox (emilpaulitz/PCM): Thiamine metabolism
Organism: an organism or community that the file does not name
21 reactions and 5 genes.

reaction | equation | compartment | EC | gene rule | PMID
2-Formamido-5-phospo-ribosyl acetamide cyclo-ligase | Adenosine 5-triphosphate + 5-phosphoribosyl-N-formyl glycineamidine + 2.395 prot_G00916 -> Adenosine 5-diphosphate + Orthophosphate + H+, proton + 5-Aminoimidazole ribonucleotide | chloroplast | 6.3.3.1 | ATTanz_1_3G50680 | -
thiamin diphosphate phosphohydrolase (reversible) | Orthophosphate + H+, proton + Thiamin monophosphate + 0.447034 prot_standard -> H2O, water + ThPP, Thiamine pyrophosphate | chloroplast | 3.6.1.15 | - | -
thiamin diphosphate phosphohydrolase | H2O, water + ThPP, Thiamine pyrophosphate + 0.447034 prot_standard -> Orthophosphate + H+, proton + Thiamin monophosphate | chloroplast | 3.6.1.15 | - | -
2-methyl-4-amino-5-hydroxymethylpyrimidine-diphosphate:4-methyl-5-(2-phosphoethyl)-thiazole 2-methyl-4-aminopyridine-5-methenyltransferase | H+, proton + 4-Methyl-5-(2-phosphooxyethyl)thiazole + 4-Amino-5-hydroxymethyl-2-methylpyrimidine diphosphate + 3.98039 prot_Q5M731 -> Diphosphate, Pyrophosphate + Thiamin monophosphate | chloroplast | 2.5.1.3 | At1g22940 | -
2-methyl-4-amino-5-hydroxymethylpyrimidine-diphosphate:2-(2-carboxy-4-methylthiazol-5-yl)ethyl phosphate 2-methyl-4-aminopyrimidine-5-methenyltransferase (reversible) | Diphosphate, Pyrophosphate + H+, proton + Thiamin monophosphate + CO2, carbon dioxide + 3.98039 prot_Q5M731 -> 4-Amino-5-hydroxymethyl-2-methylpyrimidine diphosphate + 2-(2-Carboxy-4-methylthiazol-5-yl)ethyl phosphate | chloroplast | 2.5.1.3 | At1g22940 | -
2-methyl-4-amino-5-hydroxymethylpyrimidine-diphosphate:2-(2-carboxy-4-methylthiazol-5-yl)ethyl phosphate 2-methyl-4-aminopyrimidine-5-methenyltransferase | 4-Amino-5-hydroxymethyl-2-methylpyrimidine diphosphate + 2-(2-Carboxy-4-methylthiazol-5-yl)ethyl phosphate + 3.98039 prot_Q5M731 -> Diphosphate, Pyrophosphate + H+, proton + Thiamin monophosphate + CO2, carbon dioxide | chloroplast | 2.5.1.3 | At1g22940 | -
ATP:4-amino-5-hydroxymethyl-2-methylpyrimidine 5-phosphotransferase | Adenosine 5-triphosphate + H+, proton + 4-Amino-5-hydroxymethyl-2-methylpyrimidine + 344.525 prot_Q5M731 -> Adenosine 5-diphosphate + 4-Amino-2-methyl-5-(phosphooxymethyl)pyrimidine | chloroplast | 2.7.1.49 | At1g22940 | -
5-amino-1-(5-phospho-D-ribosyl)imidazole formate-lyase (decarboxylating, 4-amino-2-methyl-5-phosphomethylpyrimidine-forming) (reversible) | Formate + L-Methionine + H+, proton + CO + 4-Amino-2-methyl-5-(phosphooxymethyl)pyrimidine + 5'-Deoxyadenosine + 0.991049 prot_O82392 -> 5-Aminoimidazole ribonucleotide + S-Adenosylmethionine | chloroplast | 4.1.99.17 | At2g29630 | -
5-amino-1-(5-phospho-D-ribosyl)imidazole formate-lyase (decarboxylating, 4-amino-2-methyl-5-phosphomethylpyrimidine-forming) | 5-Aminoimidazole ribonucleotide + S-Adenosylmethionine + 1.45132 prot_O82392 -> Formate + L-Methionine + H+, proton + CO + 4-Amino-2-methyl-5-(phosphooxymethyl)pyrimidine + 5'-Deoxyadenosine | chloroplast | 4.1.99.17 | At2g29630 | -
NAD+:glycine ADP-D-ribosyltransferase (dehydroalanine-producing) | Glycine + H+, proton + [Protein]-L-cysteine + NAD+ + 1.22095 prot_Q38814 -> 3 H2O, water + Nicotinamide + ADP-5-ethyl-4-methylthiazole-2-carboxylate + [Protein]-dehydroalanine | chloroplast | 2.4.2.60 | At5g54770 | -
thiamin hydrolase | H2O, water + Thiamine + 0.447034 prot_standard -> H+, proton + 4-Amino-5-hydroxymethyl-2-methylpyrimidine + 5-(2-Hydroxyethyl)-4-methylthiazole | chloroplast | 3.5.99.2 | - | -
(reversible) | Adenosine 5-monophosphate + 2 H+, proton + 2-(2-Carboxy-4-methylthiazol-5-yl)ethyl phosphate + 0.730471 prot_Q38814 -> H2O, water + ADP-5-ethyl-4-methylthiazole-2-carboxylate | chloroplast | - | At5g54770 | -
thiamin monophosphate phosphohydrolase | H2O, water + Thiamin monophosphate + 0.447034 prot_standard -> Orthophosphate + Thiamine | chloroplast | 3.1.3.1, 3.1.3.100, 3.1.3.2 | - | -
ATP:thiamine diphosphotransferase | Adenosine 5-triphosphate + Thiamine + 0.447034 prot_standard -> Adenosine 5-monophosphate + ThPP, Thiamine pyrophosphate + H+, proton | chloroplast | 2.7.6.2 | - | -
unknown reaction; added to make thiamine phostphate biosynthesis possible | H+, proton + [Protein]-dehydroalanine + Hydrosulfide + 0.447034 prot_standard -> [Protein]-L-cysteine | chloroplast | - | - | -
R10711 | H2O, water + ADP-5-ethyl-4-methylthiazole-2-carboxylate + 1.21148 prot_Q38814 -> Adenosine 5-monophosphate + 2 H+, proton + 2-(2-Carboxy-4-methylthiazol-5-yl)ethyl phosphate | chloroplast | - | At5g54770 | -
ATP:4-methyl-5-(2-hydroxyethyl)thiazole 2-phosphotransferase | Adenosine 5-triphosphate + 5-(2-Hydroxyethyl)-4-methylthiazole + 0.447034 prot_standard -> Adenosine 5-diphosphate + H+, proton + 4-Methyl-5-(2-phosphooxyethyl)thiazole | chloroplast | 2.7.1.50 | - | -
ATP:4-amino-2-methyl-5-phosphomethylpyrimidine phosphotransferase | Adenosine 5-triphosphate + 4-Amino-2-methyl-5-(phosphooxymethyl)pyrimidine + 0.447034 prot_standard -> Adenosine 5-diphosphate + 2 H+, proton + 4-Amino-5-hydroxymethyl-2-methylpyrimidine diphosphate | chloroplast | 2.7.4.7 | - | -
ATP:thiamin-phosphate phosphotransferase | Adenosine 5-triphosphate + Thiamin monophosphate + 0.447034 prot_standard -> Adenosine 5-diphosphate + ThPP, Thiamine pyrophosphate | chloroplast | 2.7.4.16 | - | -
L-cysteine:[enzyme]-cysteine sulfurtransferase | Cysteine + [Enzyme]-cysteine + 0.780111 prot_G00192 -> L-Alanine + [Enzyme]-S-sulfanylcysteine | chloroplast | 2.8.1.7 | ATTanz_1_1G17330 | -
L-cysteine:[enzyme]-cysteine sulfurtransferase (reversible) | L-Alanine + [Enzyme]-S-sulfanylcysteine + 0.780111 prot_G00192 -> Cysteine + [Enzyme]-cysteine | chloroplast | 2.8.1.7 | ATTanz_1_1G17330 | -

Genes: ATTanz_1_3G50680, At1g22940, At2g29630, ATTanz_1_1G17330, At5g54770